A KEGG organism pathway
Organism: Bacillus pumilus MTCC B6033 (Prokaryotes > Bacteria > Bacilli > Bacillus)
Genes are placed on KEGG's reference pathway by orthology. The organism may not use every step.
Only part of this genome's gene assignments is listed here.

[Reaction sequence 1]
Step 1: L-Serine => O-Acetyl-L-serine. L-Serine + Acetyl-CoA <=> O-Acetyl-L-serine + CoA (R00586, EC 2.3.1.30). Catalysed by serine O-acetyltransferase: BW16_00620, BW16_05835.
Step 2: O-Acetyl-L-serine + Hydrogen sulfide => L-Cysteine. O-Acetyl-L-serine + Hydrogen sulfide <=> L-Cysteine + Acetate (R00897, EC 2.5.1.47). Catalysed by cysteine synthase: BW16_00445, BW16_14260.

[Reaction sequence 2]
Step 1: Sulfate <=> Adenylyl sulfate. ATP + Sulfate <=> Diphosphate + Adenylyl sulfate (R00529, EC 2.7.7.4). Catalysed by sulfate adenylyltransferase: sat (BW16_08155).
Step 2: Adenylyl sulfate => 3'-Phosphoadenylyl sulfate. ATP + Adenylyl sulfate <=> ADP + 3'-Phosphoadenylyl sulfate (R00509, EC 2.7.1.25). Catalysed by adenylylsulfate kinase: BW16_08160.
Step 3: 3'-Phosphoadenylyl sulfate => Sulfite. Thioredoxin + 3'-Phosphoadenylyl sulfate <=> Thioredoxin disulfide + Sulfite + Adenosine 3',5'-bisphosphate (R02021, EC 1.8.4.8). Catalysed by phosphoadenosine phosphosulfate reductase: BW16_08145.
Step 4: Sulfite <=> Hydrogen sulfide. Hydrogen sulfide + 3 NADP+ + 3 H2O <=> Sulfite + 3 NADPH + 3 H+ (R00858, EC 1.8.1.2). Catalysed by sulfite reductase (NADPH) flavoprotein alpha-component: BW16_09765.

[Further reactions]
  Thiosulfate => Tetrathionate. 2 Thiosulfate + Decylubiquinone <=> Tetrathionate + Decylubiquinol (R07177, EC 1.8.5.2). Catalysed by thiosulfate dehydrogenase (quinone) large subunit: BW16_03845.
  3'-Phosphoadenylyl sulfate => Adenylyl sulfate. 3'-Phosphoadenylyl sulfate + H2O <=> Adenylyl sulfate + Orthophosphate (R00508, EC 3.1.3.7). Catalysed by bifunctional oligoribonuclease and PAP phosphatase NrnA: BW16_13855.
  O-Succinyl-L-homoserine + Hydrogen sulfide => Succinate + L-Homocysteine. O-Succinyl-L-homoserine + Hydrogen sulfide <=> L-Homocysteine + Succinate (R01288, EC 2.5.1.48). Catalysed by cystathionine gamma-synthase: BW16_06330.
  L-Homocysteine => Hydrogen sulfide. L-Homocysteine + H2O <=> Hydrogen sulfide + Ammonia + 2-Oxobutanoate (R01283, EC 4.4.1.2). Catalysed by cystathionine gamma-lyase / homocysteine desulfhydrase: BW16_12815.
  Alkanesulfonate => Sulfite. Alkanesulfonate + Reduced FMN + Oxygen <=> Aldehyde + FMN + Sulfite + H2O (R07210, EC 1.14.14.5). Catalysed by FMN reductase: BW16_17995.
  Methanesulfonic acid => Sulfite. Methanesulfonic acid + Reduced FMN + Oxygen <=> FMN + Sulfite + H2O + Formaldehyde (R10206, EC 1.14.14.34, 1.14.14.5). Catalysed by FMN reductase: BW16_17995.

[Other genes on the map]
  BW16_06640: sulfate ABC transporter [K02045; EC 7.3.2.3]
  BW16_06630: sulfate/thiosulfate transport system permease protein [K02046]
  cysW (BW16_06635): sulfate/thiosulfate transport system permease protein [K02047]
  BW16_06625: sulfate/thiosulfate transport system substrate-binding protein [K23163]

Name of this pathway: Sulfur metabolism - Bacillus pumilus MTCC B6033
KEGG pathway bpum00920
Class: Metabolism > Energy metabolism

[Modules complete in this genome]
  Cysteine biosynthesis, serine => cysteine (M00021)
